One subsystem of AGORA2 Salmonella enterica subsp enterica serovar Agona str 57 A 08, a genome-scale metabolic model of Salmonella enterica subsp enterica serovar Agona str 57 A 08, version 2.01: 18 reactions and 9 genes.

- L-alanyl-L-aspartate + H2O <=> L-alanine + L-aspartate in the cytosol. Hydrolysis of L-alanyl-L-aspartate (EC 3.4.11.23), encoded by (SA57_RS02565 or WP_001018214.1) or SA57_RS00145 or SA57_RS06315 or SA57_RS20385 or SA57_RS10930 or (WP_000133541.1 or SA57_RS04880) or (SA57_RS10930 or SA57_RS21145). MetaNetX MNXR63966.
- L-alanyl-L-glutamine + H2O <=> L-alanine + L-glutamine in the cytosol. Hydrolysis of L-alanyl-L-glutamine (EC 3.4.11.23), encoded by (SA57_RS02565 or WP_001018214.1) or SA57_RS00145 or SA57_RS06315 or SA57_RS20385 or SA57_RS10930 or (SA57_RS04880 or WP_000133541.1) or (SA57_RS10930 or SA57_RS21145). MetaNetX MNXR63967.
- L-alanyl-L-glutamate + H2O <=> L-alanine + L-glutamate in the cytosol. Hydrolysis of L-alanyl-L-glutamate (EC 3.4.11.23), encoded by (WP_001018214.1 or SA57_RS02565) or SA57_RS00145 or SA57_RS06315 or SA57_RS20385 or SA57_RS10930 or (WP_000133541.1 or SA57_RS04880) or (SA57_RS21145 or SA57_RS10930). MetaNetX MNXR46338.
- L-alanylglycine + H2O <=> L-alanine + Glycine in the cytosol. Hydrolysis of L-alanylglycine (EC 3.4.11.23), encoded by (WP_001018214.1 or SA57_RS02565) or SA57_RS00145 or SA57_RS06315 or SA57_RS20385 or SA57_RS10930 or (SA57_RS04880 or WP_000133541.1) or (SA57_RS21145 or SA57_RS10930). MetaNetX MNXR63968.
- L-alanyl-L-histidine + H2O <=> L-alanine + L-histidine in the cytosol. Hydrolysis of L-alanyl-L-histidine (EC 3.4.11.23), encoded by (SA57_RS02565 or WP_001018214.1) or SA57_RS00145 or SA57_RS06315 or SA57_RS20385 or SA57_RS10930 or (SA57_RS04880 or WP_000133541.1) or (SA57_RS21145 or SA57_RS10930). MetaNetX MNXR63969.
- L-alanyl-L-leucine + H2O <=> L-alanine + L-leucine in the cytosol. Hydrolysis of L-alanyl-L-leucine (EC 3.4.11.23), encoded by (SA57_RS02565 or WP_001018214.1) or SA57_RS00145 or SA57_RS06315 or SA57_RS20385 or SA57_RS10930 or (WP_000133541.1 or SA57_RS04880) or (SA57_RS21145 or SA57_RS10930). MetaNetX MNXR14387.
- L-alanyl-L-threonine + H2O <=> L-alanine + L-threonine in the cytosol. Hydrolysis of L-alanyl-L-threonine (EC 3.4.11.23), encoded by (WP_001018214.1 or SA57_RS02565) or SA57_RS00145 or SA57_RS06315 or SA57_RS20385 or SA57_RS10930 or (SA57_RS04880 or WP_000133541.1) or (SA57_RS10930 or SA57_RS21145). MetaNetX MNXR80879.
- H2O + L-methionyl-L-alanine <=> L-alanine + L-methionine in the cytosol. Hydrolysis of L-methionyl-L-alanine (EC 3.4.11.23), encoded by (WP_001018214.1 or SA57_RS02565) or SA57_RS00145 or SA57_RS06315 or SA57_RS20385 or SA57_RS10930 or (SA57_RS04880 or WP_000133541.1) or (SA57_RS21145 or SA57_RS10930). MetaNetX MNXR80876.
- Glycyl-L-methionine + H2O <=> Glycine + L-methionine in the cytosol. Hydrolysis of Glycyl-L-methionine (EC 3.4.11.23), encoded by (WP_001018214.1 or SA57_RS02565) or SA57_RS00145 or SA57_RS06315 or SA57_RS20385 or SA57_RS10930 or (WP_000133541.1 or SA57_RS04880) or (SA57_RS10930 or SA57_RS21145). MetaNetX MNXR63965.
- Glycyl-L-asparagine + H2O <=> L-asparagine + Glycine in the cytosol. Hydrolysis of Glycyl-L-asparagine (EC 3.4.11.23), encoded by (WP_001018214.1 or SA57_RS02565) or SA57_RS00145 or SA57_RS06315 or SA57_RS20385 or SA57_RS10930 or (SA57_RS04880 or WP_000133541.1) or (SA57_RS10930 or SA57_RS21145). MetaNetX MNXR63971.
- Glycyl-L-aspartate + H2O <=> L-aspartate + Glycine in the cytosol. Hydrolysis of Glycyl-L-aspartate (EC 3.4.11.23), encoded by (SA57_RS02565 or WP_001018214.1) or SA57_RS00145 or SA57_RS06315 or SA57_RS20385 or SA57_RS10930 or (WP_000133541.1 or SA57_RS04880) or (SA57_RS21145 or SA57_RS10930). MetaNetX MNXR63975.
- Glycyl-L-glutamine + H2O <=> L-glutamine + Glycine in the cytosol. Hydrolysis of Glycyl-L-glutamine (EC 3.4.11.23), encoded by (SA57_RS02565 or WP_001018214.1) or SA57_RS00145 or SA57_RS06315 or SA57_RS20385 or SA57_RS10930 or (WP_000133541.1 or SA57_RS04880) or (SA57_RS10930 or SA57_RS21145). MetaNetX MNXR63972.
- Glycyl-L-glutamate + H2O <=> L-glutamate + Glycine in the cytosol. Hydrolysis of Glycyl-L-glutamate (EC 3.4.11.23), encoded by (SA57_RS02565 or WP_001018214.1) or SA57_RS00145 or SA57_RS06315 or SA57_RS20385 or SA57_RS10930 or (WP_000133541.1 or SA57_RS04880) or (SA57_RS21145 or SA57_RS10930). MetaNetX MNXR63973.
- Glycylleucine + H2O <=> Glycine + L-leucine in the cytosol. Hydrolysis of Glycylleucine (EC 3.4.11.2), encoded by (SA57_RS02565 or WP_001018214.1) or SA57_RS00145 or SA57_RS06315 or SA57_RS20385 or SA57_RS10930 or (SA57_RS04880 or WP_000133541.1) or (SA57_RS10930 or SA57_RS21145). MetaNetX MNXR100349.
- Glycylphenylalanine + H2O <=> Glycine + L-phenylalanine in the cytosol. Hydrolysis of Glycylphenylalanine (EC 3.4.11.2), encoded by (WP_001018214.1 or SA57_RS02565) or SA57_RS00145 or SA57_RS06315 or SA57_RS20385 or SA57_RS10930 or (SA57_RS04880 or WP_000133541.1) or (SA57_RS21145 or SA57_RS10930). MetaNetX MNXR100357.
- Glycylproline + H2O <=> Glycine + L-proline in the cytosol. Hydrolysis of Prolylglycine (EC 3.4.13.18), encoded by (SA57_RS02565 or WP_001018214.1) or SA57_RS00145 or SA57_RS06315 or SA57_RS20385 or SA57_RS10930 or (SA57_RS04880 or WP_000133541.1) or (SA57_RS10930 or SA57_RS21145). MetaNetX MNXR100360.
- Glycyl-L-tyrosine + H2O <=> Glycine + L-tyrosine in the cytosol. Hydrolysis of Glycyl-L-tyrosine (EC 3.4.11.23), encoded by (WP_001018214.1 or SA57_RS02565) or SA57_RS00145 or SA57_RS06315 or SA57_RS20385 or SA57_RS10930 or (SA57_RS04880 or WP_000133541.1) or (SA57_RS10930 or SA57_RS21145). MetaNetX MNXR29607.
- Gly-Cys + H2O => L-cysteine + Glycine in the cytosol. Gly-Cys aminopeptidase, encoded by (WP_001018214.1 or SA57_RS02565) or SA57_RS00145 or SA57_RS06315 or SA57_RS20385 or SA57_RS10930 or (WP_000133541.1 or SA57_RS04880) or (SA57_RS10930 or SA57_RS21145). MetaNetX MNXR29604.

Genes: SA57_RS02565, WP_001018214.1, SA57_RS00145, SA57_RS06315, SA57_RS20385, SA57_RS10930, WP_000133541.1, SA57_RS04880, SA57_RS21145

Subsystem: Peptide metabolism